One subsystem of Path2Models BMID000000141492, a genome-scale metabolic model of Anaeromyxobacter sp. (strain K): 20 reactions and 36 genes.
The model assigns no subsystems; reactions are grouped by the KEGG pathway of their KEGG reaction, so a group may be only a fragment of its pathway. Arrows are two-way because the pipeline did not curate directions.

1. pyruvate:pyruvate acetaldehydetransferase (decarboxylating), EC 2.2.1.6, 4.1.3.18
   H(+) + 2 pyruvate <-> CO(2) + 2-acetyllactate  (intracellular)
   Genes: AnaeK_1073 or AnaeK_1900 or AnaeK_1901 or MetaCyc_GHB0_1920_MONOMER or MetaCyc_GHB0_1921_MONOMER

2. 2,3-Dihydroxy-3-methylbutanoate:NADP+ oxidoreductase (isomerizing), EC 1.1.1.86
   H(+) + 2-acetyllactate + NADPH <-> NADP(+) + 2,3-dihydroxy-3-methylbutanoate  (intracellular)
   Genes: AnaeK_1902 or MetaCyc_GHB0_1922_MONOMER

3. 2,3-Dihydroxy-3-methylbutanoate hydro-lyase, EC 4.2.1.9
   2,3-dihydroxy-3-methylbutanoate <-> H2O + 3-methyl-2-oxobutanoate  (intracellular)
   Genes: AnaeK_4240 or MetaCyc_GHB0_4299_MONOMER

4. L-Valine:2-oxoglutarate aminotransferase, EC 2.6.1.42, 2.6.1.6
   3-methyl-2-oxobutanoate + L-glutamate <-> L-valine zwitterion + 2-oxoglutarate  (intracellular)
   Genes: AnaeK_1108 or AnaeK_2744 or AnaeK_3509 or MetaCyc_GHB0_1117_MONOMER or MetaCyc_GHB0_3560_MONOMER

5. 5,10-Methylenetetrahydrofolate:3-methyl-2-oxobutanoate hydroxymethyltransferase, EC 2.1.2.11
   (6R)-5,10-methylenetetrahydrofolate + H2O + 3-methyl-2-oxobutanoate <-> (6S)-5,6,7,8-tetrahydrofolate + 2-dehydropantoate  (intracellular)
   Genes: AnaeK_3740 or MetaCyc_GHB0_3796_MONOMER

6. (R)-Pantoate:NADP+ 2-oxidoreductase, EC 1.1.1.169
   H(+) + NADPH + 2-dehydropantoate <-> NADP(+) + (R)-pantoate  (intracellular)
   Genes: AnaeK_1605 or AnaeK_1719 or MetaCyc_GHB0_1624_MONOMER or MetaCyc_GHB0_1738_MONOMER

7. (R)-Pantoate:beta-alanine ligase (AMP-forming), EC 6.3.2.1
   H(+) + diphosphate(3-) + AMP + (R)-pantothenate <-> beta-alanine zwitterion + ATP + (R)-pantoate  (intracellular)
   Genes: AnaeK_3739 or MetaCyc_GHB0_3795_MONOMER

8. L-aspartate 1-carboxy-lyase (beta-alanine-forming), EC 4.1.1.11, 4.1.1.15
   H(+) + L-aspartate(1-) <-> CO(2) + beta-alanine zwitterion  (intracellular)
   Genes: AnaeK_4167 or MetaCyc_GHB0_4226_MONOMER

9. Pantothenate amidohydrolase, EC 3.5.1.22
   H2O + (R)-pantothenate <-> beta-alanine zwitterion + (R)-pantoate  (intracellular)
   Genes: AnaeK_3739

10. N-[(R)-4'-Phosphopantothenoyl]-L-cysteine carboxy-lyase, EC 4.1.1.36
   H(+) + N-[(R)-4-phosphonatopantothenoyl]-L-cysteinate <-> CO(2) + D-pantetheine 4'-phosphate  (intracellular)
   Genes: AnaeK_1492 or MetaCyc_GHB0_1510_MONOMER

11. ATP:pantothenate 4'-phosphotransferase, EC 2.7.1.33, 2.7.1.34
   H(+) + D-pantetheine 4'-phosphate + ADP <-> pantetheine + ATP  (intracellular)
   Genes: AnaeK_1477

12. ATP:pantetheine-4'-phosphate adenylyltransferase, EC 2.7.7.3
   H(+) + ATP + D-pantetheine 4'-phosphate <-> diphosphate(3-) + 3'-dephospho-CoA(2-)  (intracellular)
   Genes: AnaeK_2115 or MetaCyc_GHB0_1095_MONOMER or MetaCyc_GHB0_2139_MONOMER

13. ATP:dephospho-CoA 3'-phosphotransferase, EC 2.7.1.24
   H(+) + CoA + ADP <-> ATP + 3'-dephospho-CoA(2-)  (intracellular)
   Genes: AnaeK_2777 or MetaCyc_GHB0_2817_MONOMER

14. Dephospho-CoA nucleotidohydrolase, EC 3.6.1.9
   H2O + 3'-dephospho-CoA(2-) <-> 2 H(+) + AMP + D-pantetheine 4'-phosphate  (intracellular)
   Genes: AnaeK_2115

15. [Acyl-carrier-protein] 4'-pantetheine-phosphohydrolase, EC 3.1.4.14
   H2O + holo-[acyl-carrier protein] <-> apo-[acyl-carrier protein] + D-pantetheine 4'-phosphate  (intracellular)

16. CoA:apo-[acyl-carrier-protein] pantetheinephosphotransferase, EC 2.7.8.-, 2.7.8.7
   CoA + apo-[acyl-carrier protein] <-> adenosine 3',5'-bisphosphate + holo-[acyl-carrier protein]  (intracellular)
   Genes: AnaeK_2366 or MetaCyc_GHB0_2397_MONOMER or MetaCyc_GHB0_4058_MONOMER

17. (R)-4'-Phosphopantothenate:L-cysteine ligase, EC 6.3.2.5
   H(+) + diphosphate(3-) + AMP + N-[(R)-4-phosphonatopantothenoyl]-L-cysteinate <-> ATP + (R)-4'-phosphopantothenate + L-cysteine zwitterion  (intracellular)
   Genes: AnaeK_1492

18. (R)-4'-Phosphopantothenate:L-cysteine ligase, EC 6.3.2.5
   (R)-4'-phosphopantothenate + L-cysteine zwitterion + CTP(3-) <-> H(+) + diphosphate(3-) + CMP + N-[(R)-4-phosphonatopantothenoyl]-L-cysteinate  (intracellular)
   Genes: AnaeK_1492 or MetaCyc_GHB0_1510_MONOMER

19. ATP:pantothenate 4'-phosphotransferase, EC 2.7.1.33
   H(+) + N-[(R)-4-phosphonatopantothenoyl]-L-cysteinate + ADP <-> ATP + N-[(R)-pantothenoyl]-L-cysteinate  (intracellular)
   Genes: AnaeK_1477

20. ATP:pantothenate 4'-phosphotransferase, EC 2.7.1.33
   H(+) + (R)-4'-phosphopantothenate + ADP <-> ATP + (R)-pantothenate  (intracellular)
   Genes: AnaeK_1477 or MetaCyc_GHB0_1495_MONOMER

Genes: AnaeK_1108, AnaeK_2744, AnaeK_3509, MetaCyc_GHB0_1117_MONOMER, MetaCyc_GHB0_3560_MONOMER, AnaeK_4240, MetaCyc_GHB0_4299_MONOMER, AnaeK_1073, AnaeK_1900, AnaeK_1901, MetaCyc_GHB0_1920_MONOMER, MetaCyc_GHB0_1921_MONOMER, AnaeK_3739, MetaCyc_GHB0_3795_MONOMER, AnaeK_4167, MetaCyc_GHB0_4226_MONOMER, AnaeK_2777, MetaCyc_GHB0_2817_MONOMER, AnaeK_2366, MetaCyc_GHB0_2397_MONOMER, MetaCyc_GHB0_4058_MONOMER, AnaeK_1477, AnaeK_1492, MetaCyc_GHB0_1510_MONOMER, MetaCyc_GHB0_1495_MONOMER, AnaeK_1605, AnaeK_1719, MetaCyc_GHB0_1624_MONOMER, MetaCyc_GHB0_1738_MONOMER, AnaeK_3740, MetaCyc_GHB0_3796_MONOMER, AnaeK_1902, MetaCyc_GHB0_1922_MONOMER, AnaeK_2115, MetaCyc_GHB0_1095_MONOMER, MetaCyc_GHB0_2139_MONOMER

Subsystem: Pantothenate and CoA biosynthesis